One subsystem of Lactobacillus plantarum strain FlyG20.1.4 (Tjmoutinho/Lactobacillus), a genome-scale metabolic model of Lactiplantibacillus plantarum: 10 reactions and 9 genes.
The model file names no subsystems; reactions are grouped by the subsystem or pathway that their identifiers have in BiGG, VMH, KEGG or MetaCyc, so a group may be only a fragment of its pathway.

- Dihydroneopterin <-> Glycolaldehyde + 6-hydroxymethyl dihydropterin in the cytosol. 2-amino-4-hydroxy-6-(D-erythro-1,2,3-trihydroxypropyl)-7,8-dihydropteridine glycolaldehyde-lyase (EC 4.1.2.25), encoded by 1590_._608_._peg_._2452.
- ATP + 6-hydroxymethyl dihydropterin <-> AMP + H+ + 2-Amino-4-hydroxy-6-hydroxymethyl-7-8-dihydropteridinediphosphate in the cytosol. ATP:2-amino-4-hydroxy-6-hydroxymethyl-7,8-dihydropteridine 6'-pyrophosphotransferase (EC 2.7.6.3), encoded by 1590_._608_._peg_._2451.
- ABEE + 2-Amino-4-hydroxy-6-hydroxymethyl-7-8-dihydropteridinediphosphate -> PPi + H+ + Dihydropteroate in the cytosol. 2-amino-4-hydroxy-6-hydroxymethyl-7,8-dihydropteridine-diphosphate:4-aminobenzoate 2-amino-4-hydroxydihydropteridine-6-methenyltransferase (EC 2.5.1.15), encoded by 1590_._608_._peg_._2447 or 1590_._608_._peg_._43.
- ABEE + 6-hydroxymethyl dihydropterin <-> H2O + Dihydropteroate in the cytosol. 2-amino-4-hydroxy-6-hydroxymethyl-7,8-dihydropteridine:4-aminobenzoate 2-amino-4-hydroxydihydropteridine-6-methenyltransferase (EC 2.5.1.15), encoded by 1590_._608_._peg_._2447 or 1590_._608_._peg_._43.
- ATP + L-Glutamate + Dihydropteroate -> ADP + Phosphate + H+ + Dihydrofolate in the cytosol. 7,8-dihydropteroate:L-glutamate ligase (ADP-forming) (EC 6.3.2.12, 6.3.2.17), encoded by (1590_._608_._peg_._2449 or 1590_._608_._peg_._2717 or 1590_._608_._peg_._2718) and (1590_._608_._peg_._2449 or 1590_._608_._peg_._2717 or 1590_._608_._peg_._2718).
- H2O + GTP -> Formamidopyrimidine nucleoside triphosphate in the cytosol. GTP 8,9-hydrolase (EC 3.5.4.16), encoded by 1590_._608_._peg_._2450 or 1590_._608_._peg_._1910.
- H2O + Formamidopyrimidine nucleoside triphosphate <-> Formate + H+ + 2,5-Diaminopyrimidine nucleoside triphosphate in the cytosol. formamidopyrimidine nucleoside triphosphate amidohydrolase (EC 3.5.4.16), encoded by 1590_._608_._peg_._2450 or 1590_._608_._peg_._1910.
- 2,5-Diaminopyrimidine nucleoside triphosphate <-> 2,5-Diamino-6-(5'-triphosphoryl-3',4'-trihydroxy-2'-oxopentyl)- amino-4-oxopyrimidine in the cytosol. 2,5-Diaminopyrimidine nucleoside triphosphate mutase (EC 3.5.4.16), encoded by 1590_._608_._peg_._2450 or 1590_._608_._peg_._1910.
- 2,5-Diamino-6-(5'-triphosphoryl-3',4'-trihydroxy-2'-oxopentyl)- amino-4-oxopyrimidine -> H2O + 7,8-Dihydroneopterin 3'-triphosphate in the cytosol. 2-Amino-4-hydroxy-6-(erythro-1,2,3-trihydroxypropyl) dihydropteridine triphosphate hydrolase (EC 3.5.4.16), encoded by 1590_._608_._peg_._2450 or 1590_._608_._peg_._1910.
- ATP + L-Glutamate + Tetrahydrofolate -> ADP + Phosphate + H+ + THF-L-glutamate in the cytosol. Tetrahydrofolate:L-glutamate gamma-ligase (ADP-forming) (EC 6.3.2.17), encoded by (1590_._608_._peg_._2449 or 1590_._608_._peg_._2717 or 1590_._608_._peg_._2718) and (1590_._608_._peg_._2449 or 1590_._608_._peg_._2717 or 1590_._608_._peg_._2718).

Subsystem: Folate biosynthesis